Pathway: Microbial metabolism in diverse environments - Hydrogenophaga sp. PBC (part 2 of 3)
KEGG pathway hyb01120
Organism: Hydrogenophaga sp. PBC (Prokaryotes > Bacteria > Betaproteobacteria > Hydrogenophaga)
The steps and any description are KEGG's general ones. This genome's genes are matched to them by orthology.

Further reactions
10-Formyltetrahydrofolate <=> 5,10-Methenyltetrahydrofolate. 5,10-Methenyltetrahydrofolate + H2O <=> 10-Formyltetrahydrofolate + H+ (R01655, EC 3.5.4.9). Catalysed by methylenetetrahydrofolate dehydrogenase (NADP+) / methenyltetrahydrofolate cyclohydrolase: Q5W_11930.
5,10-Methenyltetrahydrofolate <=> 5,10-Methylenetetrahydrofolate. 5,10-Methylenetetrahydrofolate + NADP+ <=> 5,10-Methenyltetrahydrofolate + NADPH (R01220, EC 1.5.1.5). Catalysed by methylenetetrahydrofolate dehydrogenase (NADP+) / methenyltetrahydrofolate cyclohydrolase: Q5W_11930.
5,10-Methylenetetrahydrofolate <=> 5-Methyltetrahydrofolate. 5-Methyltetrahydrofolate + NAD+ <=> 5,10-Methylenetetrahydrofolate + NADH + H+ (R07168, EC 1.5.1.54). Catalysed by methylenetetrahydrofolate reductase (NADH): Q5W_00310.
5-Aminopentanal <=> 5-Aminopentanoate. 5-Aminopentanal + NAD+ + H2O <=> 5-Aminopentanoate + NADH + H+ (R12215, EC 1.2.1.19). Catalysed by aminobutyraldehyde dehydrogenase: Q5W_03780.
Naphthalene <=> cis-1,2-Dihydronaphthalene-1,2-diol. Naphthalene + Oxygen + NADH + H+ <=> cis-1,2-Dihydronaphthalene-1,2-diol + NAD+ (R02968, EC 1.14.12.12). Catalysed by naphthalene 1,2-dioxygenase ferredoxin component: Q5W_18510.
2,5-Dihydroxypyridine <=> N-Formylmaleamic acid. 2,5-Dihydroxypyridine + Oxygen <=> N-Formylmaleamic acid (R09125, EC 1.13.11.9). Catalysed by 2,5-dihydroxypyridine 5,6-dioxygenase: Q5W_22175.
(2R)-3-Sulfolactate <=> 3-Sulfopyruvate. (2R)-3-Sulfolactate + NAD+ <=> 3-Sulfopyruvate + NADH + H+ (R07136, EC 1.1.1.37). Catalysed by malate dehydrogenase: Q5W_14920.
L-Aspartate <=> 4-Phospho-L-aspartate. ATP + L-Aspartate <=> ADP + 4-Phospho-L-aspartate (R00480, EC 2.7.2.4). Catalysed by aspartate kinase: Q5W_07390.
4-Phospho-L-aspartate <=> L-Aspartate 4-semialdehyde. L-Aspartate 4-semialdehyde + Orthophosphate + NADP+ <=> 4-Phospho-L-aspartate + NADPH + H+ (R02291, EC 1.2.1.11). Catalysed by aspartate-semialdehyde dehydrogenase: Q5W_14860.
2-Hydroxycyclohexane-1-carbonyl-CoA <=> 2-Oxocyclohexane-1-carbonyl-CoA. 2-Hydroxycyclohexane-1-carbonyl-CoA + NAD+ <=> 2-Oxocyclohexane-1-carbonyl-CoA + NADH + H+ (R05582, EC 1.1.1.-). Catalysed by 2-hydroxycyclohexanecarboxyl-CoA dehydrogenase: Q5W_20130.
2-Oxocyclohexane-1-carbonyl-CoA <=> Pimeloyl-CoA. 2-Oxocyclohexane-1-carbonyl-CoA + H2O <=> Pimeloyl-CoA (R05592, EC 3.1.2.-). Catalysed by 2-ketocyclohexanecarboxyl-CoA hydrolase: Q5W_13090.
3-Oxopropanoate <=> Acetyl-CoA. 3-Oxopropanoate + CoA + NAD+ <=> Acetyl-CoA + CO2 + NADH + H+ (R00705, EC 1.2.1.18, 1.2.1.27). Catalysed by malonate-semialdehyde dehydrogenase (acetylating) / methylmalonate-semialdehyde dehydrogenase: Q5W_21665.
3-Oxopropanoate <=> Acetyl-CoA. 3-Oxopropanoate + CoA + NADP+ <=> Acetyl-CoA + CO2 + NADPH + H+ (R00706, EC 1.2.1.18). Catalysed by malonate-semialdehyde dehydrogenase (acetylating) / methylmalonate-semialdehyde dehydrogenase: Q5W_21665.
(S)-Malate <=> Pyruvate + CO2. (S)-Malate + NADP+ <=> Pyruvate + CO2 + NADPH + H+ (R00216, EC 1.1.1.40). Catalysed by malate dehydrogenase (oxaloacetate-decarboxylating)(NADP+): Q5W_15095, Q5W_19395.
2-Oxo-2,3-dihydrofuran-5-acetate <=> 3-Oxoadipate. 2-Oxo-2,3-dihydrofuran-5-acetate + H2O <=> 3-Oxoadipate (R02991, EC 3.1.1.24). Catalysed by 3-oxoadipate enol-lactonase: Q5W_07060.
Benzaldehyde <=> Benzoate. Benzaldehyde + NAD+ + H2O <=> Benzoate + NADH + H+ (R01419, EC 1.2.1.28). Catalysed by benzaldehyde dehydrogenase (NAD): Q5W_24285.
Phthalate <=> cis-4,5-Dihydroxycyclohexa-1(6),2-diene-1,2-dicarboxylate. Phthalate + Oxygen + NADH + H+ <=> cis-4,5-Dihydroxycyclohexa-1(6),2-diene-1,2-dicarboxylate + NAD+ (R03630, EC 1.14.12.7). Catalysed by phthalate 4,5-dioxygenase: Q5W_00860, Q5W_13295, Q5W_24655.
Nitrate <=> Nitrite. Nitrate + Hydroquinone <=> Nitrite + Quinone + H2O (R09497, EC 1.7.5.1). Catalysed by nitrate reductase / nitrite oxidoreductase, alpha subunit: Q5W_04195; nitrate reductase / nitrite oxidoreductase, beta subunit: Q5W_04205; nitrate reductase gamma subunit: Q5W_04215.
Thiosulfate <=> Sulfate. Thiosulfate + 5 H2O + 8 Ferricytochrome c <=> 2 Sulfate + 8 Ferrocytochrome c + 10 H+ (R10151). Catalysed by L-cysteine S-thiosulfotransferase: Q5W_03655; L-cysteine S-thiosulfotransferase: Q5W_03660, Q5W_23510; S-sulfosulfanyl-L-cysteine sulfohydrolase: Q5W_03665; sulfane dehydrogenase subunit SoxC: Q5W_03635; sulfur-oxidizing protein SoxY: Q5W_03645; sulfur-oxidizing protein SoxZ: Q5W_03650; S-disulfanyl-L-cysteine oxidoreductase SoxD: Q5W_03640.
Anthranilate <=> Catechol. Anthranilate + Oxygen + NADH + H+ <=> Catechol + Ammonia + CO2 + NAD+ (R00823, EC 1.14.12.1). Catalysed by anthranilate 1,2-dioxygenase large subunit: Q5W_07050; anthranilate 1,2-dioxygenase small subunit: Q5W_07045.
Anthranilate <=> Catechol. Anthranilate + Oxygen + NADPH + H+ <=> Catechol + Ammonia + CO2 + NADP+ (R00825, EC 1.14.12.1). Catalysed by anthranilate 1,2-dioxygenase large subunit: Q5W_07050; anthranilate 1,2-dioxygenase small subunit: Q5W_07045.
Salicylate <=> 2,5-Dihydroxybenzoate. Salicylate + NADH + Oxygen + H+ <=> 2,5-Dihydroxybenzoate + NAD+ + H2O (R07709, EC 1.14.13.172). Catalysed by naphthalene 1,2-dioxygenase ferredoxin component: Q5W_18510; salicylate 5-hydroxylase large subunit: Q5W_19155; salicylate 5-hydroxylase small subunit: Q5W_19150.
Salicylate <=> 2,5-Dihydroxybenzoate. Salicylate + NADPH + Oxygen + H+ <=> 2,5-Dihydroxybenzoate + NADP+ + H2O (R07710, EC 1.14.13.172). Catalysed by naphthalene 1,2-dioxygenase ferredoxin component: Q5W_18510; salicylate 5-hydroxylase large subunit: Q5W_19155; salicylate 5-hydroxylase small subunit: Q5W_19150.
Hydrogen sulfide <=> Sulfur. Hydrogen sulfide + 2 Ferricytochrome c <=> Sulfur + 2 Ferrocytochrome c + 2 H+ (R09499, EC 1.8.2.3). Catalysed by sulfide dehydrogenase [flavocytochrome c] flavoprotein chain: Q5W_03625; cytochrome subunit of sulfide dehydrogenase: Q5W_03630.
(Z)-But-2-ene-1,2,3-tricarboxylate <=> (2S,3R)-3-Hydroxybutane-1,2,3-tricarboxylate. (2S,3R)-3-Hydroxybutane-1,2,3-tricarboxylate <=> (Z)-But-2-ene-1,2,3-tricarboxylate + H2O (R04425, EC 4.2.1.99). Catalysed by aconitate hydratase 2 / 2-methylisocitrate dehydratase: Q5W_14935; aconitate hydratase A / 2-methylisocitrate dehydratase: Q5W_14550.
Nitric oxide <=> Nitrous oxide. 2 Nitric oxide + 2 Ferrocytochrome c + 2 H+ <=> Nitrous oxide + 2 Ferricytochrome c + H2O (R00294, EC 1.7.2.5). Catalysed by nitric oxide reductase subunit B: Q5W_18285.
Acetaldehyde <=> Acetate. Acetaldehyde + NAD+ + H2O <=> Acetate + NADH + H+ (R00710, EC 1.2.1.3). Catalysed by aldehyde dehydrogenase (NAD+): Q5W_08060.
Acetate <=> Acetyl-CoA. ATP + Acetate + CoA <=> ADP + Acetyl-CoA + Orthophosphate (R00229, EC 6.2.1.13). Catalysed by acetate---CoA ligase (ADP-forming): Q5W_03355, Q5W_18835.
Glycolate <=> Glyoxylate. Glycolate + NADP+ <=> Glyoxylate + NADPH + H+ (R00465, EC 1.1.1.79). Catalysed by glyoxylate/hydroxypyruvate/2-ketogluconate reductase: Q5W_08460; glyoxylate/hydroxypyruvate reductase: Q5W_00180.
Glycolate <=> Glyoxylate. Glycolate + Oxygen <=> Glyoxylate + Hydrogen peroxide (R00475, EC 1.1.3.15). Catalysed by glycolate dehydrogenase FAD-linked subunit: Q5W_18700; glycolate dehydrogenase FAD-binding subunit: Q5W_21785; glycolate dehydrogenase iron-sulfur subunit: Q5W_21780.
Glycolate <=> Glyoxylate. Glycolate + Acceptor <=> Glyoxylate + Reduced acceptor (R00476, EC 1.1.99.14). Catalysed by glycolate dehydrogenase FAD-linked subunit: Q5W_18700; glycolate dehydrogenase FAD-binding subunit: Q5W_21785; glycolate dehydrogenase iron-sulfur subunit: Q5W_21780.
Fumarate + Acetoacetate <=> 4-Fumarylacetoacetate. Acetoacetate + Fumarate <=> 4-Fumarylacetoacetate + H2O (R01364, EC 3.7.1.2). Catalysed by fumarylacetoacetate (FAA) hydrolase: Q5W_18760.
(S)-Malate <=> Glyoxylate. (S)-Malate + CoA <=> Acetyl-CoA + H2O + Glyoxylate (R00472, EC 2.3.3.9). Catalysed by malate synthase: Q5W_21205.
Pyruvate <=> Phosphoenolpyruvate. ATP + Pyruvate <=> ADP + Phosphoenolpyruvate (R00200, EC 2.7.1.40). Catalysed by pyruvate kinase: Q5W_19100.
Pyruvate <=> Acetyl-CoA. Pyruvate + CoA + NAD+ <=> Acetyl-CoA + CO2 + NADH + H+ (R00209, EC 1.2.1.104). Catalysed by pyruvate dehydrogenase E1 component: Q5W_00275, Q5W_11915; dihydrolipoyl dehydrogenase: Q5W_11820, Q5W_11905; pyruvate dehydrogenase E2 component (dihydrolipoyllysine-residue acetyltransferase): Q5W_11910.
Pyruvate + Succinate semialdehyde <=> 2,4-Dihydroxyhept-2-enedioate. Succinate semialdehyde + Pyruvate <=> 2,4-Dihydroxyhept-2-enedioate (R01647, EC 4.1.2.52). Catalysed by 4-hydroxy-2-oxoheptanedioate aldolase: Q5W_01105, Q5W_05575, Q5W_21300.
Succinate semialdehyde <=> Succinate. Succinate semialdehyde + NAD+ + H2O <=> Succinate + NADH + H+ (R00713, EC 1.2.1.16). Catalysed by succinate-semialdehyde dehydrogenase / glutarate-semialdehyde dehydrogenase: gabD, Q5W_22615.
Succinate semialdehyde <=> Succinate. Succinate semialdehyde + NADP+ + H2O <=> Succinate + NADPH + H+ (R00714, EC 1.2.1.16, 1.2.1.79). Catalysed by succinate-semialdehyde dehydrogenase / glutarate-semialdehyde dehydrogenase: gabD, Q5W_22615.
(S)-3-Hydroxybutanoyl-CoA <=> Acetoacetyl-CoA. (S)-3-Hydroxybutanoyl-CoA + NADP+ <=> Acetoacetyl-CoA + NADPH + H+ (R01976, EC 1.1.1.157). Catalysed by 3-hydroxybutyryl-CoA dehydrogenase: Q5W_11270, Q5W_17275, Q5W_20100.
Oxaloacetate <=> Phosphoenolpyruvate. GTP + Oxaloacetate <=> GDP + Phosphoenolpyruvate + CO2 (R00431, EC 4.1.1.32). Catalysed by phosphoenolpyruvate carboxykinase (GTP): Q5W_22130.
Oxaloacetate <=> Phosphoenolpyruvate. ITP + Oxaloacetate <=> IDP + Phosphoenolpyruvate + CO2 (R00726, EC 4.1.1.32). Catalysed by phosphoenolpyruvate carboxykinase (GTP): Q5W_22130.
Adipyl-CoA <=> 5-Carboxy-2-pentenoyl-CoA. Adipyl-CoA + FAD <=> 5-Carboxy-2-pentenoyl-CoA + FADH2 (R06943, EC 1.3.99.-). Catalysed by acyl-CoA dehydrogenase: Q5W_13095, Q5W_18850.
L-Glutamate <=> L-Glutamine. 2 L-Glutamate + NADP+ <=> L-Glutamine + 2-Oxoglutarate + NADPH + H+ (R00114, EC 1.4.1.13). Catalysed by glutamate synthase (NADPH) large chain: Q5W_02215; glutamate synthase (NADPH) small chain: gltD.
L-Glutamate <=> 2-Oxoglutarate. L-Glutamate + NAD+ + H2O <=> 2-Oxoglutarate + Ammonia + NADH + H+ (R00243, EC 1.4.1.3). Catalysed by glutamate dehydrogenase (NAD(P)+): Q5W_13500.
2-Oxoglutarate <=> Succinyl-CoA. 2-Oxoglutarate + CoA + NAD+ <=> Succinyl-CoA + CO2 + NADH + H+ (R08549, EC 1.2.1.105). Catalysed by 2-oxoglutarate dehydrogenase E1 component: Q5W_11830; dihydrolipoyl dehydrogenase: Q5W_11820, Q5W_11905; 2-oxoglutarate dehydrogenase E2 component (dihydrolipoamide succinyltransferase): Q5W_11825.
4-Aminobutanoate <=> Succinate semialdehyde. 4-Aminobutanoate + 2-Oxoglutarate <=> Succinate semialdehyde + L-Glutamate (R01648, EC 2.6.1.19). Catalysed by 4-aminobutyrate aminotransferase: Q5W_22300.
L-Glutamate <=> L-Glutamyl-tRNA(Glu). tRNA(Glu) + L-Glutamate + ATP <=> L-Glutamyl-tRNA(Glu) + Diphosphate + AMP (R05578, EC 6.1.1.17). Catalysed by glutamyl-tRNA synthetase: Q5W_03875.
L-Glutamyl-tRNA(Glu) <=> (S)-4-Amino-5-oxopentanoate. L-Glutamyl-tRNA(Glu) + NADPH + H+ <=> (S)-4-Amino-5-oxopentanoate + tRNA(Glu) + NADP+ (R04109, EC 1.2.1.70). Catalysed by glutamyl-tRNA reductase: Q5W_02525.
(S)-4-Amino-5-oxopentanoate <=> 5-Aminolevulinate. 5-Aminolevulinate <=> (S)-4-Amino-5-oxopentanoate (R02272, EC 5.4.3.8). Catalysed by glutamate-1-semialdehyde 2,1-aminomutase: Q5W_04285, Q5W_05135, Q5W_16110, Q5W_22400.
5-Aminolevulinate <=> Porphobilinogen. 2 5-Aminolevulinate <=> Porphobilinogen + 2 H2O (R00036, EC 4.2.1.24). Catalysed by porphobilinogen synthase: Q5W_21215.
Porphobilinogen <=> Hydroxymethylbilane. 4 Porphobilinogen + H2O <=> Hydroxymethylbilane + 4 Ammonia (R00084, EC 2.5.1.61). Catalysed by hydroxymethylbilane synthase: Q5W_03175.
Hydroxymethylbilane <=> Uroporphyrinogen III. Hydroxymethylbilane <=> Uroporphyrinogen III + H2O (R03165, EC 4.2.1.75). Catalysed by uroporphyrinogen-III synthase: Q5W_03180.
Uroporphyrinogen III <=> Precorrin 2. 2 S-Adenosyl-L-methionine + Uroporphyrinogen III <=> 2 S-Adenosyl-L-homocysteine + Precorrin 2 (R03194, EC 2.1.1.107). Catalysed by uroporphyrin-III C-methyltransferase: Q5W_13695; uroporphyrin-III C-methyltransferase: Q5W_03185.
Isocitrate <=> Glyoxylate. Isocitrate <=> Succinate + Glyoxylate (R00479, EC 4.1.3.1). Catalysed by isocitrate/methylisocitrate lyase: Q5W_12220.
3-Phospho-D-glycerate <=> 3-Phosphonooxypyruvate. 3-Phospho-D-glycerate + NAD+ <=> 3-Phosphonooxypyruvate + NADH + H+ (R01513, EC 1.1.1.95). Catalysed by D-3-phosphoglycerate dehydrogenase / 2-oxoglutarate reductase: Q5W_11260.
D-Ribose 5-phosphate <=> 5-Phospho-alpha-D-ribose 1-diphosphate. ATP + D-Ribose 5-phosphate <=> AMP + 5-Phospho-alpha-D-ribose 1-diphosphate (R01049, EC 2.7.6.1). Catalysed by ribose-phosphate pyrophosphokinase: Q5W_09935, Q5W_15545.
D-Lysine <=> 6-Amino-2-oxohexanoate. D-Lysine + 2-Oxo acid <=> 6-Amino-2-oxohexanoate + D-Amino acid (R02851, EC 2.6.1.21). Catalysed by D-alanine transaminase: Q5W_24955.
Delta1-Piperideine-2-carboxylate <=> L-Pipecolate. L-Pipecolate + NAD+ <=> Delta1-Piperideine-2-carboxylate + NADH + H+ (R02201, EC 1.5.1.1). Catalysed by 1-piperideine-2-carboxylate/1-pyrroline-2-carboxylate reductase [NAD(P)H]: Q5W_19710.
L-Serine <=> O-Acetyl-L-serine. L-Serine + Acetyl-CoA <=> O-Acetyl-L-serine + CoA (R00586, EC 2.3.1.30). Catalysed by serine O-acetyltransferase: Q5W_13775.
L-Serine <=> 5,10-Methylenetetrahydromethanopterin. L-Serine + 5,6,7,8-Tetrahydromethanopterin <=> 5,10-Methylenetetrahydromethanopterin + Glycine + H2O (R09099, EC 2.1.2.1). Catalysed by glycine hydroxymethyltransferase: glyA.
2-Phospho-D-glycerate <=> 3-Phospho-D-glycerate (R01518, EC 5.4.2.11). Catalysed by 2,3-bisphosphoglycerate-dependent phosphoglycerate mutase: gpmA (Q5W_16495); 2,3-bisphosphoglycerate-dependent phosphoglycerate mutase: Q5W_00460.
alpha-D-Glucose 6-phosphate <=> beta-D-Fructose 6-phosphate (R02740, EC 5.3.1.9). Catalysed by glucose-6-phosphate isomerase: Q5W_05610.
4-Maleylacetoacetate <=> 4-Fumarylacetoacetate (R03181, EC 5.2.1.2). Catalysed by maleylacetoacetate isomerase: Q5W_13280.
Benzene-1,2,4-triol <=> 2-Maleylacetate. Benzene-1,2,4-triol + Oxygen <=> 2-Maleylacetate (R03891, EC 1.13.11.37). Catalysed by hydroxyquinol 1,2-dioxygenase: Q5W_09245, Q5W_10810.
Benzene-1,2,4-triol <=> 3-Hydroxy-cis,cis-muconate. Benzene-1,2,4-triol + Oxygen <=> 3-Hydroxy-cis,cis-muconate (R04061, EC 1.13.11.37). Catalysed by hydroxyquinol 1,2-dioxygenase: Q5W_09245, Q5W_10810.
2,5-Dihydroxybenzoate <=> Maleylpyruvate. 2,5-Dihydroxybenzoate + Oxygen <=> Maleylpyruvate (R02656, EC 1.13.11.4). Catalysed by gentisate 1,2-dioxygenase: Q5W_24085.
3-Fumarylpyruvate <=> Fumarate + Pyruvate. 3-Fumarylpyruvate + H2O <=> Fumarate + Pyruvate (R01085, EC 3.7.1.20, 3.7.1.5). Catalysed by acylpyruvate hydrolase: Q5W_01220; fumarylpyruvate hydrolase: Q5W_13310, Q5W_24080.
Phenol <=> Catechol. Phenol + Oxygen + NADPH + H+ <=> Catechol + NADP+ + H2O (R00815, EC 1.14.13.7). Catalysed by phenol 2-monooxygenase (NADPH): Q5W_00715.
3,4-Dihydroxybenzoate <=> 3-Carboxy-cis,cis-muconate. 3,4-Dihydroxybenzoate + Oxygen <=> 3-Carboxy-cis,cis-muconate (R01631, EC 1.13.11.3). Catalysed by protocatechuate 3,4-dioxygenase, alpha subunit: pcaG2 (Q5W_25060); protocatechuate 3,4-dioxygenase, beta subunit: Q5W_18560, Q5W_20590, pcaH2 (Q5W_25055).
3,4-Dihydroxybenzoate <=> 4-Carboxy-2-hydroxymuconate semialdehyde. 3,4-Dihydroxybenzoate + Oxygen <=> 4-Carboxy-2-hydroxymuconate semialdehyde (R01632, EC 1.13.11.8). Catalysed by protocatechuate 4,5-dioxygenase, alpha chain: Q5W_06750, Q5W_10745; protocatechuate 4,5-dioxygenase, beta chain: Q5W_06745, Q5W_10740.
Formate <=> CO2. Formate + NAD+ <=> H+ + CO2 + NADH (R00519, EC 1.17.1.9). Catalysed by formate dehydrogenase major subunit: Q5W_00230, Q5W_12485, Q5W_12490, Q5W_16315; formate dehydrogenase iron-sulfur subunit: Q5W_12480, Q5W_16310; formate dehydrogenase subunit gamma: Q5W_12475, Q5W_16300; formate dehydrogenase beta subunit: Q5W_00225.
4-Hydroxybenzoate <=> 3,4-Dihydroxybenzoate. 4-Hydroxybenzoate + Oxygen + NADPH + H+ <=> 3,4-Dihydroxybenzoate + NADP+ + H2O (R01298, EC 1.14.13.2). Catalysed by p-hydroxybenzoate 3-monooxygenase: Q5W_06755, Q5W_11520.
Benzoyl-CoA <=> 2,3-Epoxy-2,3-dihydrobenzoyl-CoA. Benzoyl-CoA + NADPH + H+ + Oxygen <=> 2,3-Epoxy-2,3-dihydrobenzoyl-CoA + NADP+ + H2O (R09555, EC 1.14.13.208). Catalysed by benzoyl-CoA 2,3-epoxidase subunit A: Q5W_16380; benzoyl-CoA 2,3-epoxidase subunit B: Q5W_16385.
4-Hydroxybenzoate <=> 4-Hydroxybenzoyl-CoA. 4-Hydroxybenzoyl-CoA + H2O <=> 4-Hydroxybenzoate + CoA (R01301, EC 3.1.2.23). Catalysed by 4-hydroxybenzoyl-CoA thioesterase: Q5W_08945.
Benzoate <=> Benzoyl-CoA. ATP + Benzoate + CoA <=> AMP + Diphosphate + Benzoyl-CoA (R01422, EC 6.2.1.25). Catalysed by benzoate-CoA ligase: Q5W_16405.
S-(Hydroxymethyl)glutathione <=> S-Formylglutathione. S-(Hydroxymethyl)glutathione + NAD+ <=> S-Formylglutathione + NADH + H+ (R06983, EC 1.1.1.284). Catalysed by S-(hydroxymethyl)glutathione dehydrogenase / alcohol dehydrogenase: Q5W_15050.
S-Formylglutathione <=> Formate. S-Formylglutathione + H2O <=> Formate + Glutathione (R00527, EC 3.1.2.12). Catalysed by S-formylglutathione hydrolase: Q5W_15045.
3-Cresol <=> 2,3-Dihydroxytoluene. 3-Cresol + Oxygen + NADPH + H+ <=> 2,3-Dihydroxytoluene + NADP+ + H2O (R03566, EC 1.14.13.7). Catalysed by phenol 2-monooxygenase (NADPH): Q5W_00715.
3-Hydroxybenzaldehyde <=> 3-Hydroxybenzoate. 3-Hydroxybenzaldehyde + NAD+ + H2O <=> 3-Hydroxybenzoate + NADH + H+ (R07667, EC 1.2.1.28). Catalysed by benzaldehyde dehydrogenase (NAD): Q5W_24285.
4-Hydroxybenzaldehyde <=> 4-Hydroxybenzoate. 4-Hydroxybenzaldehyde + NAD+ + H2O <=> 4-Hydroxybenzoate + NADH + H+ (R01293, EC 1.2.1.28). Catalysed by benzaldehyde dehydrogenase (NAD): Q5W_24285.
D-Gluconic acid <=> 6-Phospho-D-gluconate. ATP + D-Gluconic acid <=> ADP + 6-Phospho-D-gluconate (R01737, EC 2.7.1.12). Catalysed by gluconokinase: Q5W_05465.
D-Gluconic acid <=> 2-Keto-D-gluconic acid. D-Gluconic acid + NADP+ <=> 2-Keto-D-gluconic acid + NADPH + H+ (R01739, EC 1.1.1.215). Catalysed by glyoxylate/hydroxypyruvate/2-ketogluconate reductase: Q5W_08460.
L-Aspartate 4-semialdehyde <=> (2S,4S)-4-Hydroxy-2,3,4,5-tetrahydrodipicolinate. L-Aspartate 4-semialdehyde + Pyruvate <=> (2S,4S)-4-Hydroxy-2,3,4,5-tetrahydrodipicolinate + H2O (R10147, EC 4.3.3.7). Catalysed by 4-hydroxy-tetrahydrodipicolinate synthase: Q5W_05260.
2-Hydroxy-5-carboxymethylmuconate semialdehyde <=> 5-Carboxymethyl-2-hydroxymuconate. 2-Hydroxy-5-carboxymethylmuconate semialdehyde + NADP+ + H2O <=> 5-Carboxymethyl-2-hydroxymuconate + NADPH + H+ (R04419, EC 1.1.1.312). Catalysed by 2-hydroxy-4-carboxymuconate semialdehyde hemiacetal dehydrogenase: Q5W_10735.
2-Oxohept-3-enedioate <=> 2,4-Dihydroxyhept-2-enedioate. 2-Oxohept-3-enedioate + H2O <=> 2,4-Dihydroxyhept-2-enedioate (R04132, EC 4.2.1.-). Catalysed by 2-oxo-hept-3-ene-1,7-dioate hydratase: Q5W_21305.
Pimeloyl-CoA <=> 6-Carboxyhex-2-enoyl-CoA. Pimeloyl-CoA + NAD+ <=> 6-Carboxyhex-2-enoyl-CoA + NADH + H+ (R05311, EC 1.3.1.62). Catalysed by pimeloyl-CoA dehydrogenase large subunit: Q5W_05735; pimeloyl-CoA dehydrogenase small subunit: Q5W_05730.
3-Hydroxypimeloyl-CoA <=> 3-Oxopimeloyl-CoA. 3-Hydroxypimeloyl-CoA + NAD+ <=> 3-Oxopimeloyl-CoA + NADH + H+ (R05305, EC 1.1.1.35). Catalysed by 3-hydroxyacyl-CoA dehydrogenase / enoyl-CoA hydratase / 3-hydroxybutyryl-CoA epimerase: Q5W_11620; 3-hydroxyacyl-CoA dehydrogenase: Q5W_09380, Q5W_17070.
3-Oxopimeloyl-CoA <=> Glutaryl-CoA. 3-Oxopimeloyl-CoA + CoA <=> Glutaryl-CoA + Acetyl-CoA (R05586, EC 2.3.1.16). Catalysed by acetyl-CoA acyltransferase: Q5W_17065.
Xanthine <=> Urate. Xanthine + NAD+ + H2O <=> Urate + NADH + H+ (R02103, EC 1.17.1.4). Catalysed by xanthine dehydrogenase small subunit: Q5W_03475; xanthine dehydrogenase large subunit: Q5W_03470.
5-Hydroxyisourate <=> 5-Hydroxy-2-oxo-4-ureido-2,5-dihydro-1H-imidazole-5-carboxylate. 5-Hydroxyisourate + H2O <=> 5-Hydroxy-2-oxo-4-ureido-2,5-dihydro-1H-imidazole-5-carboxylate (R06601, EC 3.5.2.17). Catalysed by 5-hydroxyisourate hydrolase: Q5W_15070.
(S)-Allantoin <=> Allantoate. (S)-Allantoin + H2O <=> Allantoate (R02425, EC 3.5.2.5). Catalysed by allantoinase: Q5W_15080.
Urea <=> HCO3- + Ammonia. Urea + 2 H2O <=> HCO3- + 2 Ammonia (R13420, EC 3.5.1.5). Catalysed by urease subunit alpha: Q5W_15235; urease subunit beta: Q5W_15230; urease subunit gamma: Q5W_15220.
Ammonia <=> L-Glutamine. ATP + L-Glutamate + Ammonia <=> ADP + Orthophosphate + L-Glutamine (R00253, EC 6.3.1.2). Catalysed by glutamine synthetase: Q5W_06625, Q5W_13300, Q5W_18670, Q5W_22295, Q5W_22340.
(S)-Allantoin <=> (R)(-)-Allantoin (R03925, EC 5.1.99.3). Catalysed by allantoin racemase: Q5W_16715, Q5W_22875.
Acrylic acid <=> Acrylamide. Acrylic acid + Ammonia <=> Acrylamide + H2O (R05551, EC 3.5.1.4). Catalysed by amidase: Q5W_18970, amiE (Q5W_21995), Q5W_22830.
Sulfite <=> Sulfate. Sulfite + Quinone + H2O <=> Sulfate + Hydroquinone (R11487, EC 1.8.5.6). Catalysed by sulfite dehydrogenase (quinone) subunit SoeA: Q5W_20310; sulfite dehydrogenase (quinone) subunit SoeB: Q5W_20305; sulfite dehydrogenase (quinone) subunit SoeC: Q5W_20300.
O-Succinyl-L-homoserine + Hydrogen sulfide <=> L-Homocysteine + Succinate (R01288, EC 2.5.1.-). Catalysed by O-succinylhomoserine sulfhydrylase: Q5W_03870.
3-Oxoadipate <=> 2-Maleylacetate. 3-Oxoadipate + NAD+ <=> 2-Maleylacetate + NADH + H+ (R02988, EC 1.3.1.32). Catalysed by maleylacetate reductase: Q5W_08530.
3-Oxoadipate <=> 2-Maleylacetate. 3-Oxoadipate + NADP+ <=> 2-Maleylacetate + NADPH + H+ (R02989, EC 1.3.1.32). Catalysed by maleylacetate reductase: Q5W_08530.
3-Oxoadipate <=> 3-Oxoadipyl-CoA. Succinyl-CoA + 3-Oxoadipate <=> Succinate + 3-Oxoadipyl-CoA (R02990, EC 2.8.3.6). Catalysed by 3-oxoadipate CoA-transferase, alpha subunit: Q5W_07595; 3-oxoadipate CoA-transferase, beta subunit: Q5W_07590.
Anthranilate <=> Anthraniloyl-CoA. ATP + Anthranilate + CoA <=> AMP + Diphosphate + Anthraniloyl-CoA (R00982, EC 6.2.1.32). Catalysed by 2-aminobenzoate-CoA ligase: Q5W_17705.
Anthraniloyl-CoA <=> 2-Amino-5-oxocyclohex-1-enecarbonyl-CoA. Anthraniloyl-CoA + Oxygen + 2 NADH + 2 H+ <=> 2-Amino-5-oxocyclohex-1-enecarbonyl-CoA + H2O + 2 NAD+ (R03998, EC 1.14.13.40). Catalysed by anthraniloyl-CoA monooxygenase: Q5W_17685.
Anthraniloyl-CoA <=> 2-Amino-5-oxocyclohex-1-enecarbonyl-CoA. Anthraniloyl-CoA + Oxygen + 2 NADPH + 2 H+ <=> 2-Amino-5-oxocyclohex-1-enecarbonyl-CoA + H2O + 2 NADP+ (R03999, EC 1.14.13.40). Catalysed by anthraniloyl-CoA monooxygenase: Q5W_17685.
Thiosulfate <=> Sulfite. Thiosulfate + Cyanide ion <=> Sulfite + Thiocyanate (R01931, EC 2.8.1.1). Catalysed by thiosulfate/3-mercaptopyruvate sulfurtransferase: Q5W_05190, Q5W_07030, Q5W_21960.
Parapyruvate <=> Pyruvate. Parapyruvate <=> 2 Pyruvate (R00008, EC 4.1.3.17). Catalysed by 4-hydroxy-4-methyl-2-oxoglutarate aldolase: Q5W_10755.
Carbamoyl phosphate <=> Ammonia + CO2. ATP + Ammonia + HCO3- <=> ADP + Carbamoyl phosphate + H2O (R00150, EC 2.7.2.2). Catalysed by carbamate kinase: Q5W_02870.
D-Glucose 1-phosphate <=> UDP-glucose. UTP + D-Glucose 1-phosphate <=> Diphosphate + UDP-glucose (R00289, EC 2.7.7.9). Catalysed by UTP--glucose-1-phosphate uridylyltransferase: Q5W_15015.
UDP-glucose <=> UDP-glucuronate. UDP-glucose + H2O + 2 NAD+ <=> UDP-glucuronate + 2 NADH + 2 H+ (R00286, EC 1.1.1.22). Catalysed by UDPglucose 6-dehydrogenase: Q5W_11650.
4-Carboxy-4-hydroxy-2-oxoadipate <=> Pyruvate + Oxaloacetate. 4-Carboxy-4-hydroxy-2-oxoadipate <=> Oxaloacetate + Pyruvate (R00350, EC 4.1.3.17). Catalysed by 4-hydroxy-4-methyl-2-oxoglutarate aldolase: Q5W_10755.
O-Phospho-L-serine <=> L-Serine. O-Phospho-L-serine + H2O <=> L-Serine + Orthophosphate (R00582, EC 3.1.3.3). Catalysed by phosphoserine phosphatase: Q5W_12155.
(R)-Lactate <=> Pyruvate. (R)-Lactate + NAD+ <=> Pyruvate + NADH + H+ (R00704, EC 1.1.1.28). Catalysed by D-lactate dehydrogenase: Q5W_09950.
Ethanol <=> Acetaldehyde. Ethanol + NAD+ <=> Acetaldehyde + NADH + H+ (R00754, EC 1.1.1.1). Catalysed by S-(hydroxymethyl)glutathione dehydrogenase / alcohol dehydrogenase: Q5W_15050; alcohol dehydrogenase, propanol-preferring: Q5W_01040.
D-Fructose 1-phosphate <=> Glycerone phosphate. D-Fructose 1-phosphate <=> Glycerone phosphate + D-Glyceraldehyde (R02568, EC 4.1.2.13). Catalysed by fructose-bisphosphate aldolase, class II: Q5W_19090.
beta-D-Glucose <=> D-Glucono-1,5-lactone. beta-D-Glucose + NAD+ <=> D-Glucono-1,5-lactone + NADH + H+ (R01520, EC 1.1.1.47). Catalysed by glucose 1-dehydrogenase: Q5W_14375.
beta-D-Glucose <=> D-Glucono-1,5-lactone. beta-D-Glucose + NADP+ <=> D-Glucono-1,5-lactone + NADPH + H+ (R01521, EC 1.1.1.47). Catalysed by glucose 1-dehydrogenase: Q5W_14375.
beta-D-Glucose <=> beta-D-Glucose 6-phosphate. ATP + beta-D-Glucose <=> ADP + beta-D-Glucose 6-phosphate (R01600, EC 2.7.1.2). Catalysed by glucokinase: Q5W_00505.
alpha-D-Glucose <=> alpha-D-Glucose 6-phosphate. ATP + alpha-D-Glucose <=> ADP + alpha-D-Glucose 6-phosphate (R01786, EC 2.7.1.2). Catalysed by glucokinase: Q5W_00505.
Butanoyl-CoA <=> Crotonoyl-CoA. Butanoyl-CoA + FAD <=> FADH2 + Crotonoyl-CoA (R01175, EC 1.3.8.1). Catalysed by butyryl-CoA dehydrogenase: Q5W_00095.
Pyridoxine <=> Pyridoxal. Pyridoxine + NADP+ <=> Pyridoxal + NADPH + H+ (R01708, EC 1.1.1.65). Catalysed by pyridoxine 4-dehydrogenase: Q5W_23920.
Pyridoxamine <=> Pyridoxal. Pyridoxamine + H2O + Oxygen <=> Pyridoxal + Ammonia + Hydrogen peroxide (R01710, EC 1.4.3.5). Catalysed by pyridoxamine 5'-phosphate oxidase: Q5W_14415.
Pyridoxine <=> Pyridoxal. Pyridoxine + Oxygen <=> Pyridoxal + Hydrogen peroxide (R01711, EC 1.4.3.5). Catalysed by pyridoxamine 5'-phosphate oxidase: Q5W_14415.
L-Homoserine <=> O-Phospho-L-homoserine. ATP + L-Homoserine <=> ADP + O-Phospho-L-homoserine (R01771, EC 2.7.1.39). Catalysed by homoserine kinase type II: Q5W_05160.
O-Phospho-L-homoserine <=> L-Threonine. O-Phospho-L-homoserine + H2O <=> L-Threonine + Orthophosphate (R01466, EC 4.2.3.1). Catalysed by threonine synthase: Q5W_08675.
L-Threonine <=> Glycine. L-Threonine <=> Glycine + Acetaldehyde (R00751, EC 4.1.2.48). Catalysed by threonine aldolase: Q5W_21010.
L-Homoserine <=> L-Aspartate 4-semialdehyde. L-Homoserine + NAD+ <=> L-Aspartate 4-semialdehyde + NADH + H+ (R01773, EC 1.1.1.3). Catalysed by homoserine dehydrogenase: Q5W_08670.
L-Homoserine <=> L-Aspartate 4-semialdehyde. L-Homoserine + NADP+ <=> L-Aspartate 4-semialdehyde + NADPH + H+ (R01775, EC 1.1.1.3). Catalysed by homoserine dehydrogenase: Q5W_08670.
L-Homoserine <=> O-Succinyl-L-homoserine. Succinyl-CoA + L-Homoserine <=> CoA + O-Succinyl-L-homoserine (R01777, EC 2.3.1.46). Catalysed by homoserine O-acetyltransferase/O-succinyltransferase: Q5W_23150.
L-Rhamnonate <=> 2-Dehydro-3-deoxy-L-rhamnonate. L-Rhamnonate <=> 2-Dehydro-3-deoxy-L-rhamnonate + H2O (R03774, EC 4.2.1.90). Catalysed by L-rhamnonate dehydratase: Q5W_15690.
2,4-Diketo-3-deoxy-L-fuconate <=> (S)-Lactate. 2,4-Diketo-3-deoxy-L-fuconate + H2O <=> (S)-Lactate + Pyruvate (R10691, EC 3.7.1.26). Catalysed by 2,4-didehydro-3-deoxy-L-rhamnonate hydrolase: Q5W_08930.
